Butanoate metabolism in Anaerotruncus colihominis
Subsystem of 169435.91 (emmamglass/ProbioticsAndWomensHealth), a genome-scale metabolic model of Anaerotruncus colihominis. It holds 10 reactions and 8 genes.
The model file names no subsystems; reactions are grouped by the subsystem or pathway that their identifiers have in BiGG, VMH, KEGG or MetaCyc, so a group may be only a fragment of its pathway.
Gene identifiers with a prefix, such as phx:KGNDJEFE_00333, appear to be sequence matches in KEGG and can belong to other species.

reaction | equation | compartment | EC | gene rule | PMID
rxn01236_c: Atp:Butanoate 1-Phosphotransferase | Butyrate + ATP ⇌ Butanoylphosphate + ADP | cytosol | 2.7.2.7 | phx:KGNDJEFE_00333 or cbol:CGC65_18950 | -
rxn00871_c: Butanoyl-Coa:Phosphate Butanoyltransferase | Phosphate + Butyryl-CoA ⇌ Butanoylphosphate + CoA | cytosol | 2.3.1.19 | cpo:COPRO5265_1311 | -
rxn02527_c: rxn02527 | Butanal + NADH + H+ ⇌ n-Butanol + NAD | cytosol | 1.1.1.- | cac:CA_C3299 or pbq:C3V37_03480 | -
rxn19673_c: ENZRXN-201-RXN | NADPH + H+ + Butanal ⇌ NADP + n-Butanol | cytosol | 1.1.1.- | cac:CA_C3299 or pbq:C3V37_03480 | -
rxn00803_c: Maleate cis-trans-isomerase | Maleate ⇌ Fumarate | cytosol | 5.2.1.1 | ths:TES1_1219 | -
rxn25216_c: RXN-8889 | 4-Hydroxybutanoate + Acetyl-CoA ⇌ 4-Hydroxybutyryl-CoA + Acetate | cytosol | 2.8.3.- | med:MELS_0437 | -
rxn01686_c: (S,S)-Butane-2,3-diol:NAD+ oxidoreductase | (S,S)-2,3-Butanediol + NAD ⇌ NADH + H+ + ACTN | cytosol | 1.1.1.76 | ael:NCTC12917_03943 | -
rxn01685_c: Acetoin:NAD+ oxidoreductase | ACTN + NAD ⇌ DTYL + NADH + H+ | cytosol | 1.1.1.-, 1.1.1.304, 1.1.1.5 | ael:NCTC12917_03943 | -
rxn15373_c: (R)-Acetoin:NAD+ oxidoreductase | (-)-acetoin + NAD ⇌ NADH + H+ + DTYL | cytosol | 1.1.1.303 | ael:NCTC12917_03943 | -
rxn02112_c: (R,R)-Butane-2,3-diol:NAD+ oxidoreductase | BDOH + NAD ⇌ NADH + H+ + ACTN | cytosol | 1.1.1.4 | ael:NCTC12917_03943 | -

Genes: phx:KGNDJEFE_00333, cbol:CGC65_18950, cac:CA_C3299, pbq:C3V37_03480, cpo:COPRO5265_1311, ths:TES1_1219, med:MELS_0437, ael:NCTC12917_03943